Phenylalanine metabolism in Escherichia coli KTE35
Subsystem of AGORA2 Escherichia coli KTE35, a genome-scale metabolic model of Escherichia coli KTE35, version 2.01. It holds 34 reactions and 38 genes.

reaction | equation | compartment | EC | gene rule | PMID
3HCINNMH: 3-hydroxycinnamate hydroxylase | 3-hydroxycinnamic acid + H+ + NADH + O2 -> 2,3-dihydroxicinnamic acid + H2O + NAD+ | cytosol | 1.14.13.- | WC3_RS19945 | -
DHCINDO: 2,3-dihydroxycinnamate 1,2-dioxygenase | 2,3-dihydroxicinnamic acid + O2 -> H+ + 2-hydroxy-6-ketononatrienedioate | cytosol | 1.13.11.16 | WC3_RS19940 | -
HKNTDH: 2-hydroxy-6-ketononotrienedioate hydrolase | H2O + 2-hydroxy-6-ketononatrienedioate -> Fumarate + H+ + 2-Oxopent-4-enoate | cytosol | 3.7.1.14 | WC3_RS19935 | -
OP4ENH: 2-oxopent-4-enoate hydratase | H2O + 2-Oxopent-4-enoate -> 4-Hydroxy-2-oxopentanoate | cytosol | 4.2.1.80 | WC3_RS19930 or WP_000160710.1 | -
HOPNTAL: 4-hydroxy-2-oxopentanoate aldolase | 4-Hydroxy-2-oxopentanoate -> Acetaldehyde + Pyruvate | cytosol | 4.1.3.39 | (WC3_RS19920 or WP_001013499.1) or (WP_001013499.1 or WC3_RS19920) | -
3HPPPNH: 3-(3-hydroxy-phenyl)propionate hydroxylase | 3-(3-hydroxy-phenyl)propionate + H+ + NADH + O2 -> 3-(2,3-Dihydroxyphenyl)propanoate + H2O + NAD+ | cytosol | 1.14.13.- | WC3_RS19945 | -
HPPPNDO: 2,3-dihydroxypheylpropionate 1,2-dioxygenase | 3-(2,3-Dihydroxyphenyl)propanoate + O2 -> H+ + 2-Hydroxy-6-oxonona-2,4-diene-1,9-dioate | cytosol | 1.13.11.16 | WC3_RS19940 | -
HKNDDH: 2-hydroxy-6-ketonona-2,4-dienedioic acid hydrolase | H2O + 2-Hydroxy-6-oxonona-2,4-diene-1,9-dioate -> H+ + 2-Oxopent-4-enoate + Succinate | cytosol | 3.7.1.- | WC3_RS19935 | -
CINNDO: Cinnamate dioxygenase | trans-Cinnamate + H+ + NADH + O2 -> cis-3-(3-carboxyethenyl)-3,5-cyclohexadiene-1,2-diol + NAD+ | cytosol | 1.14.12.19, 1.14.12.- | WC3_RS07410 or WC3_RS07405 | -
DHCIND: 2,3-dihydroxycinnamate dehydrogenase | cis-3-(3-carboxyethenyl)-3,5-cyclohexadiene-1,2-diol + NAD+ -> 2,3-dihydroxicinnamic acid + H+ + NADH | cytosol | 1.3.1.87 | WC3_RS07395 | -
DDPA: 3-deoxy-D-arabino-heptulosonate 7-phosphate synthetase | D-Erythrose 4-phosphate + H2O + Phosphoenolpyruvate -> 2-Dehydro-3-deoxy-D-arabino-heptonate 7-phosphate + phosphate | cytosol | 4.1.2.15 | unknown gene and (WC3_RS08585 or WC3_RS13975 or WC3_RS07095) and unknown gene | -
DHQS: 3-dehydroquinate synthase | 2-Dehydro-3-deoxy-D-arabino-heptonate 7-phosphate -> 3-Dehydroquinate + phosphate | cytosol | 4.2.3.4 | WP_000439848.1 or WC3_RS03100 | -
DHQTi: 3-dehydroquinate dehydratase, irreversible | 3-Dehydroquinate -> 3-Dehydroshikimate + H2O | cytosol | 4.2.1.10 | WC3_RS14035 | -
SHK3Dr: shikimate dehydrogenase | 3-Dehydroshikimate + H+ + NADPH <-> NADP+ + Shikimate | cytosol | 1.1.1.25 | WC3_RS03640 or WC3_RS14040 or WP_000451243.1 or WP_000383469.1 | -
SHK3OR: shikimate:NAD+ 3-oxidoreductase | NAD+ + Shikimate <-> 3-Dehydroshikimate + H+ + NADH | cytosol | - | WP_000383469.1 | -
SHKK: shikimate kinase | ATP + Shikimate -> ADP + H+ + Shikimate 5-phosphate | cytosol | 2.7.1.71 | 1169320.3.4266_1.peg | -
PSCVT: 3-phosphoshikimate 1-carboxyvinyltransferase | Phosphoenolpyruvate + Shikimate 5-phosphate <-> 5-O-(1-Carboxyvinyl)-3-phosphoshikimate + phosphate | cytosol | 2.5.1.19 | 1169320.3.2825_6.peg | -
CHORS: chorismate synthase | 5-O-(1-Carboxyvinyl)-3-phosphoshikimate -> chorismate + phosphate | cytosol | 4.2.3.5 | 1169320.3.1124.peg | -
CHORM: chorismate mutase | chorismate -> Prephenate | cytosol | 5.4.99.5 | 1169320.3.3381_10_13.peg or 1169320.3.3382_10_23.peg or 1169320.3.904_10.peg | -
LAGAT: L-arogenate aminotransferase | L-Arogenate + 2-Oxoglutarate <-> L-glutamate + Prephenate | cytosol | - | WP_001301395.1 or WC3_RS04595 | -
PHETA1: Phenylalanine Transaminase | 2-Oxoglutarate + L-phenylalanine <-> L-glutamate + keto-phenylpyruvate | cytosol | 2.6.1.1, 2.6.1.42, 2.6.1.5, 2.6.1.57, 2.6.1.58, 2.6.1.9 | 1169320.3.2325_20.peg or 1169320.3.2805_21.peg or 1169320.3.52_16.peg | -
PPOR: Phenylpyruvate:Oxygen Oxidoreductase (Hydroxylating, Decarboxylating) | O2 + keto-phenylpyruvate -> 2-Hydroxyphenylacetate + CO2 | cytosol | 1.13.11.27 | WC3_RS22365 or WC3_RS22365 | -
LARGNAT: L-arogenate:2-oxoglutarate aminotransferase | L-Arogenate + Oxaloacetate <-> L-aspartate + Prephenate | cytosol | 2.6.1.57 | 1169320.3.2325_20.peg or 1169320.3.2805_21.peg or 1169320.3.52_16.peg | -
PPNDH: prephenate dehydratase | H+ + Prephenate -> CO2 + H2O + keto-phenylpyruvate | cytosol | 4.2.1.51 | 1169320.3.3381_10_13.peg | -
QUI3OR: L-quinate:NADP+ 3-oxidoreductase | NADP+ + Quinate <-> 3-Dehydroquinate + H+ + NADPH | cytosol | - | WP_000383469.1 | -
QUI5OR: Quinate:NAD+ 5-oxidoreductase | NAD+ + Quinate <-> 3-Dehydroquinate + H+ + NADH | cytosol | - | WP_000383469.1 | -
MELTOX: Melilotate 3-monooxygenase | H+ + Melilotate + NADH + O2 -> 3-(2,3-Dihydroxyphenyl)propanoate + H2O + NAD+ | cytosol | 1.14.13.4 | WC3_RS19945 | -
PHYCBOXL: L-Phenylalanine Carboxy-Lyase | H+ + L-phenylalanine -> CO2 + 2-phenylethanamine | cytosol | 4.1.1.28, 4.1.1.53 | WP_001005586.1 or WC3_RS00060 | -
PPPNDO: Phenylpropanoate Dioxygenase | H+ + NADH + O2 + Phenylpropanoate -> cis-3-(3-carboxyethyl)-3,5-cyclohexadiene-1,2-diol + NAD+ | cytosol | 1.14.12.19 | WC3_RS07410 or WC3_RS07405 or (WC3_RS07400 and WC3_RS07390) | -
DHPPD: 2,3-dihydroxyphenylpropionate dehydrogenase | cis-3-(3-carboxyethyl)-3,5-cyclohexadiene-1,2-diol + NAD+ -> 3-(2,3-Dihydroxyphenyl)propanoate + H+ + NADH | cytosol | 1.3.1.87 | WC3_RS07395 | -
r0545: Phenylacetaldehyde:NAD+ Oxidoreductase Phenylalanine Metabolism Styrene Degradation | H2O + NAD+ + phenylacetaldehyde -> 2 H+ + NADH + phenylacetate | cytosol | 1.2.1.5 | WC3_RS15740 | -
PACCOAL: Phenylacetate Coenzyme A Ligase | ATP + CoA + phenylacetate -> AMP + phenylacetyl-CoA(4-) + Diphosphate | cytosol | 6.2.1.30 | WC3_RS15675 | -
PHACOAO: predicted multicomponent oxygenase/reductase subunit for phenylacetic acid degradation | H2O + O2 + phenylacetyl-CoA(4-) -> cis-dihydrodiol derivative of phenylacetyl-CoA | cytosol | 1.14.13.149 | - | -
KACOAT2: Beta-ketoadipyl-CoA thiolase | CoA + cis-dihydrodiol derivative of phenylacetyl-CoA + H2O -> Acetyl-CoA + 3-hydroxyadipyl-CoA | cytosol | 2.3.1.16 | - | -

Genes: WC3_RS19945, 1169320.3.3381_10_13.peg, 1169320.3.3382_10_23.peg, 1169320.3.904_10.peg, 1169320.3.1124.peg, WC3_RS07410, WC3_RS07405, WC3_RS08585, WC3_RS13975, WC3_RS07095, WC3_RS07395, WC3_RS19940, WP_000439848.1, WC3_RS03100, WC3_RS14035, WC3_RS19935, WC3_RS19920, WP_001013499.1, WP_001301395.1, WC3_RS04595, 1169320.3.2325_20.peg, 1169320.3.2805_21.peg, 1169320.3.52_16.peg, WC3_RS19930, WP_000160710.1, WC3_RS15675, WP_001005586.1, WC3_RS00060, WC3_RS22365, WC3_RS07400, WC3_RS07390, 1169320.3.2825_6.peg, WP_000383469.1, WC3_RS03640, WC3_RS14040, WP_000451243.1, 1169320.3.4266_1.peg, WC3_RS15740